Path2Models BMID000000141772: Linoleic acid metabolism
Organism: Escherichia coli O45:K1 (strain S88 / ExPEC)
1 reaction and 1 gene.
The model assigns no subsystems; reactions are grouped by the KEGG pathway of their KEGG reaction, so a group may be only a fragment of its pathway. Arrows are two-way because the pipeline did not curate directions.

1. Phosphatidylcholine 2-acylhydrolase, EC 3.1.1.4
   linoleate + 1-acylglycerophosphocholine <-> a 1,2-diacyl-sn-glycero-3-phosphocholine + H2O  (intracellular)
   Genes: ECS88_4247